One subsystem of MAGs_co_9042 (ParkinsonLab/ChickenGIT_modeling), a genome-scale metabolic model of an organism or community that the file does not name: 19 reactions and 2 genes.

- H2O + O2 + Tryptamine -> NH3 + H2O2 + Indoleacetaldehyde in the cytosol. Tryptamine:oxygen oxidoreductase(deaminating)(flavin-containing) (EC 1.4.3.4, 1.4.3.9), encoded by MAGs_co_9042_fna9_9838_10905.
- H2O + O2 + Tyramine -> NH3 + H2O2 + 4-Hydroxyphenylacetaldehyde in the cytosol. Tyramine:oxygen oxidoreductase(deaminating)(flavin-containing) (EC 1.4.3.4, 1.4.3.9), encoded by MAGs_co_9042_fna9_9838_10905.
- H2O + NAD + 4-Hydroxyphenylacetaldehyde <-> 2 H+ + NADH + 4-Hydroxyphenylacetate in the cytosol. 4-Hydroxyphenylacetaldehyde:NAD+ oxidoreductase (EC 1.2.1.5), encoded by MAGs_co_9042_fna4_60692_59268.
- H2O + O2 + Aminoacetone -> 2-Oxopropanal + NH3 + H2O2 in the cytosol. Aminoacetone:oxygen oxidoreductase(deaminating)(flavin-containing) (EC 1.4.3.4, 1.4.3.9), encoded by MAGs_co_9042_fna9_9838_10905.
- H2O + O2 + Arterenol -> NH3 + H2O2 + 3,4-Dihydroxymandelaldehyde in the cytosol. 4-[(1R)-2-Amino-1-hydroxyethyl]-1,2-benzenediol:oxygen oxidoreductase(deaminating)(flavin-containing) (EC 1.4.3.4, 1.4.3.9), encoded by MAGs_co_9042_fna9_9838_10905.
- H2O + O2 + Phenethylamine -> NH3 + H2O2 + alpha-Tolualdehyde in the cytosol. Phenethylamine:oxygen oxidoreductase (deaminating) (EC 1.4.3.4, 1.4.3.9), encoded by MAGs_co_9042_fna9_9838_10905.
- H2O + O2 + Serotonin -> NH3 + H2O2 + 5-Hydroxyindoleacetaldehyde in the cytosol. 5-Hydroxytryptamine:oxygen oxidoreductase(deaminating)(flavin-containing) (EC 1.4.3.4, 1.4.3.9), encoded by MAGs_co_9042_fna9_9838_10905.
- H2O + O2 + L-Adrenaline -> H2O2 + 3,4-Dihydroxymandelaldehyde + Methanamine in the cytosol. 4-[(1R)-1-Hydroxy-2-(methylamino)ethyl]-1,2-benzenediol:oxygen oxidoreductase(deaminating)(flavin-containing) (EC 1.4.3.4, 1.4.3.9), encoded by MAGs_co_9042_fna9_9838_10905.
- H2O + O2 + N-Acetylputrescine -> NH3 + H2O2 + N4-Acetylaminobutanal in the cytosol. N-Acetylputrescine:oxygen oxidoreductase(deaminating)(flavin-containing) (EC 1.4.3.4, 1.4.3.9), encoded by MAGs_co_9042_fna9_9838_10905.
- H2O + O2 + Dopamine -> NH3 + H2O2 + Protocatechuatealdehyde in the cytosol. 4-(2-Aminoethyl)-1,2-benzenediol:oxygen oxidoreductase(deaminating)(flavin-containing) (EC 1.4.3.4, 1.4.3.9), encoded by MAGs_co_9042_fna9_9838_10905.
- H2O + O2 + 3-Methylhistamine -> NH3 + H2O2 + Methylimidazoleacetaldehyde in the cytosol. N-Methylhistamine:oxygen oxidoreductase (deaminating) (copper-containing) (EC 1.4.3.4, 1.4.3.9), encoded by MAGs_co_9042_fna9_9838_10905.
- H2O + O2 + 3-Methoxytyramine -> NH3 + H2O2 + 3-Methoxy-4-hydroxyphenylacetaldehyde in the cytosol. 3-Methoxytyramine:oxygen oxidoreductase (deaminating) (copper-containing) (EC 1.4.3.4, 1.4.3.9), encoded by MAGs_co_9042_fna9_9838_10905.
- H2O + O2 + L-Normetanephrine -> NH3 + H2O2 + 3-Methoxy-4-hydroxyphenylglycolaldehyde in the cytosol. L-Normetanephrine:oxygen oxidoreductase (deaminating) (copper-containing) (EC 1.4.3.4, 1.4.3.9), encoded by MAGs_co_9042_fna9_9838_10905.
- H2O + O2 + L-Metanephrine -> H2O2 + Methanamine + 3-Methoxy-4-hydroxyphenylglycolaldehyde in the cytosol. L-Metanephrine:oxygen oxidoreductase (deaminating) (flavin-containing) (EC 1.4.3.4, 1.4.3.9), encoded by MAGs_co_9042_fna9_9838_10905.
- O2 + 3-Hydroxykynurenamine -> NH3 + H2O2 + Quinoline-4,8-diol in the cytosol. 3-Hydroxykynurenamine:oxygen oxidoreductase(deaminating)(flavin-containing) (EC 1.4.3.4, 1.4.3.9), encoded by MAGs_co_9042_fna9_9838_10905.
- O2 + 5-Hydroxykynurenamine -> NH3 + H2O2 + Quinoline-4,6-diol in the cytosol. 5-Hydroxykynurenamine:oxygen oxidoreductase(deaminating)(flavin-containing) (EC 1.4.3.4, 1.4.3.9), encoded by MAGs_co_9042_fna9_9838_10905.
- H2O + O2 + Didemethylcitalopram -> NH3 + H2O2 + Citalopram aldehyde in the cytosol. didemethylcitalopram:oxygen oxidoreductase(deaminating)(flavin-containing) (EC 1.4.3.4, 1.4.3.9), encoded by MAGs_co_9042_fna9_9838_10905.
- H2O + O2 + Citalopram -> H2O2 + Citalopram aldehyde + (CH3)2NH in the cytosol. Citalopram:oxygen oxidoreductase(deaminating)(flavin-containing) (EC 1.4.3.4, 1.4.3.9), encoded by MAGs_co_9042_fna9_9838_10905.
- H2O + O2 + Demethylcitalopram -> H2O2 + Methanamine + Citalopram aldehyde in the cytosol. Demethylcitalopram:oxygen oxidoreductase(deaminating)(flavin-containing) (EC 1.4.3.4, 1.4.3.9), encoded by MAGs_co_9042_fna9_9838_10905.

Subsystem: TYR-DEG-4HPAC